Path2Models BMID000000142175: N-Glycan biosynthesis
Organism: Echinicola vietnamensis (strain DSM 17526 / LMG 23754 / KMM 6221)
1 reaction and 1 gene.
The model assigns no subsystems; reactions are grouped by the KEGG pathway of their KEGG reaction, so a group may be only a fragment of its pathway. Arrows are two-way because the pipeline did not curate directions.

1. GDPmannose:dolichyl-phosphate O-beta-D-mannosyltransferase (MNXR59218_i), EC 2.4.1.83
   H(+) + GDP-alpha-D-mannose + Dolichyl phosphate ⇌ Dolichyl phosphate D-mannose + GDP(2-)  (intracellular)
   Genes: Echvi_2453